Histidine metabolism in Lascolabacillus massiliensis SIT8
Subsystem of EMBL GEMs Lascolabacillus massiliensis SIT8, a genome-scale metabolic model of Lascolabacillus massiliensis SIT8. It holds 14 reactions and 11 genes.
The model file names no subsystems; reactions are grouped by the subsystem or pathway that their identifiers have in BiGG, VMH, KEGG or MetaCyc, so a group may be only a fragment of its pathway.

1. N-Formyl-L-glutamate amidohydrolase, EC 3.5.1.68
   H2O + N-Formyl-L-glutamate → Formate + L-Glutamate + 2 H+  (cytosol)

2. Histidinol-phosphate transaminase, EC 2.6.1.9
   L-Glutamate + 3-(Imidazol-4-yl)-2-oxopropyl phosphate → 2-Oxoglutarate + L-Histidinol phosphate  (cytosol)
   Genes: WP_053826480.1

3. Histidinol-phosphatase, EC 3.1.3.15
   H2O + L-Histidinol phosphate → L-Histidinol + Phosphate  (cytosol)
   Genes: WP_045089393.1

4. Histidinol dehydrogenase, EC 1.1.1.23
   H2O + L-Histidinol + 2 Nicotinamide adenine dinucleotide → 3 H+ + L-Histidine + 2 Nicotinamide adenine dinucleotide - reduced  (cytosol)
   Genes: WP_045089395.1

5. Histidase r, EC 4.3.1.3
   L-Histidine → Ammonium + Urocanate  (cytosol)
   Genes: WP_045089649.1

6. Urocanase, EC 4.2.1.49
   H2O + Urocanate → 4-Imidazolone-5-propanoate  (cytosol)
   Genes: WP_053826263.1

7. Imidazolonepropionase, EC 3.5.2.7
   H2O + 4-Imidazolone-5-propanoate → H+ + N-Formimidoyl-L-glutamate  (cytosol)
   Genes: WP_053826265.1

8. Phosphoribosylpyrophosphate synthetase, EC 2.7.6.1
   ATP + Alpha-D-Ribose 5-phosphate ⇌ AMP + H+ + 5-Phospho-alpha-D-ribose 1-diphosphate  (cytosol)
   Genes: WP_045089543.1

9. ATP phosphoribosyltransferase, EC 2.4.2.17
   ATP + 5-Phospho-alpha-D-ribose 1-diphosphate → Diphosphate + 1-(5-Phosphoribosyl)-ATP  (cytosol)
   Genes: WP_045089396.1

10. Phosphoribosyl-ATP pyrophosphatase, EC 3.6.1.31
   H2O + 1-(5-Phosphoribosyl)-ATP → H+ + Diphosphate + 1-(5-Phosphoribosyl)-AMP  (cytosol)
   Genes: WP_045089389.1

11. Phosphoribosyl-AMP cyclohydrolase, EC 3.5.4.19
   H2O + 1-(5-Phosphoribosyl)-AMP → 1-(5-Phosphoribosyl)-5-[(5-phosphoribosylamino)methylideneamino]imidazole-4-carboxamide  (cytosol)
   Genes: WP_045089389.1

12. 1-(5-phosphoribosyl)-5-[(5-phosphoribosylamino)methylideneamino)imidazole-4-carboxamide isomerase, EC 5.3.1.16
   1-(5-Phosphoribosyl)-5-[(5-phosphoribosylamino)methylideneamino]imidazole-4-carboxamide ⇌ 5-[(5-phospho-1-deoxyribulos-1-ylamino)methylideneamino]-1-(5-phosphoribosyl)imidazole-4-carboxamide  (cytosol)
   Genes: WP_045089391.1

13. Imidazole-glycerol-3-phosphate synthase, EC 4.1.3.-
   L-Glutamine + 5-[(5-phospho-1-deoxyribulos-1-ylamino)methylideneamino]-1-(5-phosphoribosyl)imidazole-4-carboxamide → 5-Amino-1-(5-Phospho-D-ribosyl)imidazole-4-carboxamide + D-erythro-1-(Imidazol-4-yl)glycerol 3-phosphate + L-Glutamate + H+  (cytosol)
   Genes: WP_045089390.1

14. Imidazoleglycerol-phosphate dehydratase, EC 4.2.1.19
   D-erythro-1-(Imidazol-4-yl)glycerol 3-phosphate → H2O + 3-(Imidazol-4-yl)-2-oxopropyl phosphate  (cytosol)
   Genes: WP_045089393.1